Reactions with no subsystem in Blautia sp. N6H1-15 (metagenomic species pangenome msp_0268) (part 2 of 2)
Subsystem of Gut microbiome atlas model msp_0268, a genome-scale metabolic model of Blautia sp. N6H1-15 (metagenomic species pangenome msp_0268). It holds 376 reactions.

195. (R)-2-Hydroxyacid:NADP+ oxidoreductase (rxn03964), EC 1.1.1.272
   NADP + (S)-3-Sulfolactate ⇌ NADPH + H+ + 3-Sulfopyruvate  (cytosol)

196. L-serine:NADP+ 3-oxidoreductase (rxn04137), EC 1.1.1.276
   NADPH + H+ + 2-Aminomalonate semialdehyde → NADP + L-Serine  (cytosol)

197. L-iditol:NAD+ 2-oxidoreductase (rxn04943), EC 1.1.1.14
   NADH + H+ + L-Sorbose → NAD + L-Iditol  (cytosol)

198. di-trans,poly-cis-decaprenyl-diphosphate:isopentenyl-diphosphate (rxn05030), EC 2.5.1.31
   Isopentenyldiphosphate + all trans Decaprenyl diphosphate → PPi + Bactoprenyl diphosphate  (cytosol)

199. murein polymerizing transglycosylase 2 (three linked units) (rxn08958)
   Undecaprenyl-diphospho-N-acetylmuramoyl--N-acetylglucosamine-L-ala-D-glu-meso-2-6-diaminopimeloyl-D-ala-D-ala + two linked disacharide pentapeptide murein units (uncrosslinked, middle of chain) ⇌ Bactoprenyl diphosphate + three linked disacharide pentapeptide murein units (uncrosslinked, middle of chain)  (cytosol)

200. murein crosslinking transpeptidase 1A:(A2pm->D-ala) (periplasm) (rxn08889)
   three linked disacharide pentapeptide murein units (uncrosslinked, middle of chain) ⇌ 2 D-Alanine + three disacharide linked murein units (pentapeptide crosslinked tetrapeptide (A2pm->D-ala) tetrapeptide corsslinked tetrapeptide (A2pm->D-ala)) (middle of chain)  (cytosol)

201. murein D,D-carboxypeptidase (murein5px4p) (periplasm) (rxn08890), EC 3.4.16.4
   H2O + two disacharide linked murein units, pentapeptide crosslinked tetrapeptide (A2pm->D-ala) (middle of chain) ⇌ D-Alanine + two disacharide linked murein units, tetrapeptide corsslinked tetrapeptide (A2pm->D-ala) (middle of chain)  (cytosol)

202. murein D,D-carboxypeptidase (murein5px4px4p) (periplasm) (rxn08891), EC 3.4.16.4
   H2O + three disacharide linked murein units (pentapeptide crosslinked tetrapeptide (A2pm->D-ala) tetrapeptide corsslinked tetrapeptide (A2pm->D-ala)) (middle of chain) ⇌ D-Alanine + three disacharide linked murein units (tetrapeptide crosslinked tetrapeptide (A2pm->D-ala) & tetrapeptide corsslinked tetrapeptide (A2pm->D-ala)) (middle of chain)  (cytosol)

203. murein D,D-carboxypeptidase (murein5p5p) (periplasm) (rxn08892), EC 3.4.16.4
   H2O + two linked disacharide pentapeptide murein units (uncrosslinked, middle of chain) ⇌ D-Alanine + two linked disacharide pentapeptide and tetrapeptide murein units (uncrosslinked, middle of chain)  (cytosol)

204. murein D,D-carboxypeptidase (murein5p4p) (periplasm) (rxn08893), EC 3.4.16.4
   H2O + two linked disacharide pentapeptide and tetrapeptide murein units (uncrosslinked, middle of chain) ⇌ D-Alanine + two linked disacharide tetrapeptide murein units (uncrosslinked, middle of chain)  (cytosol)

205. murein D,D-carboxypeptidase (murein5p3p) (periplasm) (rxn08894), EC 3.4.16.4
   H2O + two linked disacharide pentapeptide and tripeptide murein units (uncrosslinked, middle of chain) ⇌ D-Alanine + two linked disacharide tetrapeptide and tripeptide murein units (uncrosslinked, middle of chain)  (cytosol)

206. murein L,D-carboxypeptidase (murein4p4p) (periplasm) (rxn08927), EC 3.4.17.13
   H2O + two linked disacharide tetrapeptide murein units (uncrosslinked, middle of chain) ⇌ D-Alanine + two linked disacharide tetrapeptide and tripeptide murein units (uncrosslinked, middle of chain)  (cytosol)

207. murein L,D-carboxypeptidase (murein4p3p) (periplasm) (rxn08929), EC 3.4.17.13
   H2O + two linked disacharide tetrapeptide and tripeptide murein units (uncrosslinked, middle of chain) ⇌ D-Alanine + two linked disacharide tripeptide murein units (uncrosslinked, middle of chain)  (cytosol)

208. murein D,D-endopeptidase (murein5px4p) (periplasm) (rxn08897)
   H2O + two disacharide linked murein units, pentapeptide crosslinked tetrapeptide (A2pm->D-ala) (middle of chain) ⇌ two linked disacharide pentapeptide and tetrapeptide murein units (uncrosslinked, middle of chain)  (cytosol)

209. cysteine synthase (Thiosulfate) (rxn05733), EC 4.2.99.8, 2.5.1.47, 2.5.1.49
   H2S2O3 + O-Acetyl-L-serine + trdrd → Acetate + Sulfite + L-Cysteine + trdox  (cytosol)

210. Chloride:hydrogen-peroxide oxidoreductase (rxn05762), EC 1.11.1.10
   H2O2 + 2 Cl- + 2 RH ⇌ 2 H2O + 2 RCl  (cytosol)

211. chloride:hydrogen-peroxide oxidoreductase (rxn13963), EC 1.11.1.10
   H2O2 + Cl- + RH ⇌ 2 H2O + RCl  (cytosol)

212. rxn05778, EC 1.4.1.1, 1.4.1.2, 1.4.1.3, 1.4.1.4, 1.4.1.5, 1.4.1.7, 1.4.1.8, 1.4.1.9, 1.4.1.10, 1.4.1.12, 1.4.1.15, 1.4.1.19, 1.4.1.20
   NADH + NH3 + 2-Oxo acid → H2O + NAD + alpha-Amino acid  (cytosol)

213. rxn05779, EC 1.4.1.1, 1.4.1.2, 1.4.1.3, 1.4.1.4, 1.4.1.5, 1.4.1.7, 1.4.1.8, 1.4.1.9, 1.4.1.10, 1.4.1.12, 1.4.1.15, 1.4.1.19, 1.4.1.20
   NADPH + NH3 + 2-Oxo acid → H2O + NADP + alpha-Amino acid  (cytosol)

214. Aldehyde:NAD+ oxidoreductase (rxn05853), EC 1.2.1.3
   H2O + NAD + RCHO → NADH + Carboxylic acid + 2 H+  (cytosol)

215. Secondary_alcohol:NAD+ oxidoreductase (rxn05872), EC 1.1.1.1
   NADH + H+ + Ketone → NAD + Secondary alcohol  (cytosol)

216. Orthophosphoric-monoester phosphohydrolase (alkaline optimum) (rxn05874), EC 3.1.3.1, 3.1.3.2
   H2O + Phosphate monoester → Phosphate + Alcohol + H+  (cytosol)

217. L-Histidinal:NAD+ oxidoreductase (rxn05934), EC 1.1.1.23
   2 NADH + H+ + L-Histidine → H2O + 2 NAD + L-Histidinal  (cytosol)

218. 2-Lysophosphatidylcholine acylhydrolase (rxn05962), EC 3.1.1.5
   2 H2O + Lecithin → 2 Carboxylic acid + 2 H+ + Glycerophosphocholine  (cytosol)

219. triacylglycerol acylhydrolase (rxn05990), EC 3.1.1.3, 3.1.1.34, 3.1.1.79
   H2O + Triglyceride → Carboxylic acid + H+ + 1,2-Diacyl-sn-glycerol  (cytosol)

220. 1,2-Diacyl-sn-glycerol acylhydrolase (rxn06218), EC 3.1.1.3
   H2O + 1,2-Diacyl-sn-glycerol → Carboxylic acid + H+ + 2-Glyceride  (cytosol)

221. acyl-[acyl-carrier-protein]:NAD+ oxidoreductase (rxn05994), EC 1.3.1.9
   NADH + H+ + trans-2,3-Dehydroacyl-[acyl-carrier protein] → NAD + Acyl-[acyl-carrier protein]  (cytosol)

222. NADH:ubiquinone oxidoreductase (rxn06108), EC 1.6.5.3
   NADH + H+ + Q → NAD + QH2  (cytosol)

223. 1-Haloalkane halidohydrolase (rxn06155), EC 3.8.1.5
   H2O + 1-Haloalkane ⇌ H+ + 1-Alcohol + Halide  (cytosol)

224. Protein glutamine amidohydrolase (rxn06194), EC 3.5.1.44
   H2O + Protein glutamine → NH3 + Protein glutamate  (cytosol)

225. UDP-N-acetyl-D-glucosamine:phosphatidylinositol (rxn06209), EC 2.4.1.198
   UDP-N-acetylglucosamine + 1-Phosphatidyl-myo-inositol ⇌ UDP + N-Acetyl-D-glucosaminylphosphatidylinositol  (cytosol)

226. rxn06285, EC 2.1.1.72
   S-Adenosyl-L-methionine + DNA adenine → S-Adenosyl-homocysteine + H+ + DNA 6-methylaminopurine  (cytosol)

227. tRNA-uridine uracilmutase (rxn06298), EC 5.4.99.12
   tRNA uridine → tRNA pseudouridine  (cytosol)

228. alpha-L-fucoside fucohydrolase (rxn06328), EC 3.2.1.51
   H2O + alpha-L-Fucoside → Alcohol + L-Fucose  (cytosol)

229. rxn06394, EC 3.2.1.18
   H2O + GM3 → Neu5Ac + LacCer  (cytosol)

230. tRNA-guanine:queuine tRNA-ribosyltransferase (rxn06485), EC 2.4.2.29
   Base Q + tRNA guanine → H+ + Guanine + tRNA queuine  (cytosol)

231. Monocarboxylic acid amide amidohydrolase (rxn06522), EC 3.5.1.4
   H2O + Monocarboxylic acid amide → NH3 + Carboxylic acid  (cytosol)

232. NADH:protein-disulfide oxidoreductase (rxn06525), EC 1.8.1.8
   NAD + Protein dithiol → NADH + H+ + Protein disulfide  (cytosol)

233. NADPH:protein-disulfide oxidoreductase (rxn06526), EC 1.8.1.8
   NADP + Protein dithiol ⇌ NADPH + H+ + Protein disulfide  (cytosol)

234. UDPglucose:poly(glycerol-phosphate) alpha-D-glucosyltransferase (rxn06565), EC 2.4.1.52
   UDP-glucose + (Glycerophosphate)n ⇌ UDP + alpha-D-Glucosylpoly(glycerol phosphate)  (cytosol)

235. S-(2-Hydroxyacyl)glutathione hydrolase (rxn06584), EC 3.1.2.6
   H2O + S-(2-Hydroxyacyl)glutathione → GSH + 2-Hydroxy carboxylate  (cytosol)

236. arsenate reductase (rxn08171), EC 1.20.4.1
   2 GSH + 2 H+ + Arsenate ⇌ H2O + Oxidized glutathione + Arsenite  (cytosol)

237. Aminoacyl-tRNA aminoacylhydrolase (rxn06624), EC 3.1.1.29
   H2O + N-Substituted aminoacyl-tRNA → H+ + tRNA + N-Substituted amino acid  (cytosol)

238. 2'-Deoxyribonucleoside diphosphate:oxidized-thioredoxin (rxn06641), EC 1.17.4.1
   trdrd + Ribonucleoside diphosphate → H2O + 2'-Deoxyribonucleoside diphosphate + trdox  (cytosol)

239. 2'-Deoxyribonucleoside triphosphate:oxydized-thioredoxin (rxn06648), EC 1.17.4.2
   Ribonucleoside triphosphate + trdrd → H2O + 2'-Deoxyribonucleoside triphosphate + trdox  (cytosol)

240. Digalactosyl-diacylglycerol galactohydrolase (rxn06701), EC 3.2.1.22
   H2O + DGDG → Galactose + MGDG  (cytosol)

241. Biotin:apo-[acetyl-CoA:carbondioxide ligase (ADP-forming)] ligase (rxn06726), EC 6.3.4.15
   ATP + H+ + BIOT + Apo-[acetyl-CoA carboxylase] → PPi + AMP + Holo-[acetyl-CoA carboxylase]  (cytosol)

242. rxn06760, EC 3.2.1.18
   H2O + GD1a → Neu5Ac + GM1  (cytosol)

243. D-Galactosyl-N-acetyl-D-galactosaminyl-(N-acetylneuraminyl)-D- (rxn06751), EC 3.2.1.23
   H2O + GM1 → Galactose + GM2  (cytosol)

244. rxn06752, EC 3.2.1.18
   H2O + GM2 → Neu5Ac + GA2  (cytosol)

245. Formate acetyltransferase-glycine (rxn06768), EC 1.97.1.4
   S-Adenosyl-L-methionine + Dihydroflavodoxin + [Formate C-acetyltransferase]-glycine ⇌ L-Methionine + 5'-Deoxyadenosine + Flavodoxin semiquinone + [Formate C-acetyltransferase]-glycin-2-yl radical  (cytosol)

246. Cyanoglycoside glucohydrolase (rxn06823), EC 3.2.1.21
   H2O + Cyanoglycoside → D-Glucose + Cyanohydrin  (cytosol)

247. rxn06889, EC 1.1.1.1
   cis-3-Chloro-2-propene-1-ol → 2 H+ + cis-3-Chloroallyl aldehyde  (cytosol)

248. Formyl-L-methionyl peptide amidohydrolase (rxn06947), EC 3.5.1.88
   H2O + Formyl-L-methionyl peptide ⇌ Formate + H+ + Methionyl peptide  (cytosol)

249. rubredoxin:superoxide oxidoreductase (rxn06958), EC 1.15.1.2
   2 H+ + O2- + Reduced rubredoxin ⇌ H2O2 + Oxidized rubredoxin  (cytosol)

250. rxn07056, EC 3.5.1.1, 3.5.1.2, 3.5.1.3, 3.5.1.4, 3.5.1.5, 3.5.1.6, 3.5.1.12, 3.5.1.19, 3.5.1.20, 3.5.1.29, 3.5.1.30, 3.5.1.35, 3.5.1.38, 3.5.1.42, 3.5.1.43, 3.5.1.44
   H2O + Amide → NH3 + Carboxylic acid  (cytosol)

251. NADH:quinone oxidoreductase (rxn07251), EC 1.6.5.2
   NADH + H+ + Chinone → NAD + Quinol  (cytosol)

252. 3-oxoacyl-[acyl-carrier-protein] reductase (n-C12:1) (rxn07987), EC 1.1.1.100
   NADPH + H+ + 3-oxo-cis-dodec-5-enoyl-[acyl-carrier protein] → NADP + (R)-3-hydroxy-cis-dodec-5-enoyl-[acyl-carrier protein]  (cytosol)

253. 3-oxoacyl-[acyl-carrier-protein] reductase (n-C14:1) (rxn07989), EC 1.1.1.100
   NADPH + H+ + 3-oxo-cis-myristol-7-eoyl-[acyl-carrier protein] → NADP + (R)-3-hydroxy-cis-myristol-7-eoyl-[acyl-carrier protein]  (cytosol)

254. 3-oxoacyl-[acyl-carrier-protein] reductase (n-C16:1) (rxn07991), EC 1.1.1.100
   NADPH + H+ + 3-oxo-cis-palm-9-eoyl-[acyl-carrier protein] → NADP + (R)-3-hydroxy-cis-palm-9-eoyl-[acyl-carrier protein]  (cytosol)

255. 3-oxoacyl-[acyl-carrier-protein] reductase (n-C18:0) (rxn07992), EC 1.1.1.100
   NADPH + H+ + 3-Oxooctadecanoyl-[acyl-carrier protein] → NADP + R-3-Hydroxyoctadecanoyl-acyl-carrierprotein-  (cytosol)

256. 3-oxoacyl-[acyl-carrier-protein] reductase (n-C18:1) (rxn07993), EC 1.1.1.100
   NADPH + H+ + 3-oxo-cis-vacc-11-enoyl-[acyl-carrier protein] → NADP + (R)-3-hydroxy-cis-vacc-11-enoyl-[acyl-carrier protein]  (cytosol)

257. 3-oxoacyl-[acyl-carrier-protein] reductase (n-C4:0) (rxn07994), EC 1.1.1.100
   NADPH + H+ + Acetoacetyl-ACP → NADP + (R)-3-Hydroxyacyl-[acyl-carrier protein]  (cytosol)

258. N-acetyl-D-galactosamine 1-phosphatase (periplasm) (rxn08035), EC 3.1.3.10
   H2O + N-Acetyl-D-galactosamine 1-phosphate → Phosphate + H+ + N-Acetyl-D-chondrosamine  (cytosol)

259. diacylglycerol kinase (n-C12:0) (rxn08294), EC 2.7.1.107
   ATP + 1,2-Diacyl-sn-glycerol didodecanoyl → ADP + 1,2-didodecanoyl-sn-glycerol 3-phosphate  (cytosol)

260. diacylglycerol kinase (n-C14:0) (rxn08295), EC 2.7.1.107
   ATP + 1,2-Diacyl-sn-glycerol ditetradecanoyl → ADP + 1,2-ditetradecanoyl-sn-glycerol 3-phosphate  (cytosol)

261. diacylglycerol kinase (n-C14:1) (rxn08296), EC 2.7.1.107
   ATP + 1,2-Diacyl-sn-glycerol ditetradec-7-enoyl → ADP + 1,2-ditetradec-7-enoyl-sn-glycerol 3-phosphate  (cytosol)

262. diacylglycerol kinase (n-C16:0) (rxn08297), EC 2.7.1.107
   ATP + 1,2-Diacyl-sn-glycerol dihexadecanoyl → ADP + 1,2-dihexadecanoyl-sn-glycerol 3-phosphate  (cytosol)

263. diacylglycerol kinase (n-C16:1) (rxn08298), EC 2.7.1.107
   ATP + 1,2-Diacyl-sn-glycerol dihexadec-9-enoyl → ADP + 1,2-dihexadec-9-enoyl-sn-glycerol 3-phosphate  (cytosol)

264. diacylglycerol kinase (n-C18:0) (rxn08299), EC 2.7.1.107
   ATP + 1,2-Diacyl-sn-glycerol dioctadecanoyl → ADP + 1,2-dioctadecanoyl-sn-glycerol 3-phosphate  (cytosol)

265. diacylglycerol kinase (n-C18:1) (rxn08300), EC 2.7.1.107
   ATP + 1,2-Diacyl-sn-glycerol dioctadec-11-enoyl → ADP + 1,2-dioctadec-11-enoyl-sn-glycerol 3-phosphate  (cytosol)

266. enoyl-[acyl-carrier-protein] reductase (NADH) (n-C12:1) (rxn08386), EC 1.3.1.9
   NADH + H+ + trans-3-cis-5-dodecenoyl-[acyl-carrier protein] → NAD + cis-dodec-5-enoyl-[acyl-carrier protein]  (cytosol)

267. enoyl-[acyl-carrier-protein] reductase (NADH) (n-C14:1) (rxn08390), EC 1.3.1.9
   NADH + H+ + trans-3-cis-7-myristoleoyl-[acyl-carrier protein] → NAD + Tetradecenoyl-ACP  (cytosol)

268. enoyl-[acyl-carrier-protein] reductase (NADH) (n-C16:1) (rxn08394), EC 1.3.1.9
   NADH + H+ + trans-3-cis-9-palmitoleoyl-[acyl-carrier protein] → NAD + Hexadecenoyl-ACP  (cytosol)

269. enoyl-[acyl-carrier-protein] reductase (NADH) (n-C18:0) (rxn08396), EC 1.3.1.9
   NADH + H+ + trans-octadec-2-enoyl-[acyl-carrier protein] → NAD + Octadecanoyl-ACP  (cytosol)

270. enoyl-[acyl-carrier-protein] reductase (NADH) (n-C18:1) (rxn08398), EC 1.3.1.9
   NADH + H+ + trans-3-cis-11-vacceoyl-[acyl-carrier protein] → NAD + Octadecenoyl-ACP  (cytosol)

271. Glycerophosphodiester phosphodiesterase (Glycerophosphoserine) (rxn08668), EC 3.1.4.46
   H2O + Glycerophosphoserine → L-Serine + Glycerol-3-phosphate  (cytosol)

272. Lysophospholipase L1 (2-acylglycerophosphoethanolamine, n-C12:0) (periplasm) (rxn08803), EC 3.1.1.5
   H2O + 1-Acyl-sn-glycero-3-phosphoethanolamine dodecanoyl → H+ + Glycerophosphoethanolamine + ddca  (cytosol)

273. Lysophospholipase L1 (2-acylglycerophosphoethanolamine, n-C14:0) (periplasm) (rxn08804), EC 3.1.1.5
   H2O + 1-Acyl-sn-glycero-3-phosphoethanolamine tetradecanoyl → H+ + Glycerophosphoethanolamine + Myristic acid  (cytosol)

274. Lysophospholipase L1 (2-acylglycerophosphoethanolamine, n-C14:1) (periplasm) (rxn08805), EC 3.1.1.5
   H2O + 1-Acyl-sn-glycero-3-phosphoethanolamine tetradec-7-enoyl → H+ + Glycerophosphoethanolamine + tetradecenoate  (cytosol)

275. Lysophospholipase L1 (2-acylglycerophosphoethanolamine, n-C16:0) (periplasm) (rxn08806), EC 3.1.1.5
   H2O + 1-Acyl-sn-glycero-3-phosphoethanolamine hexadecanoyl → H+ + Palmitate + Glycerophosphoethanolamine  (cytosol)

276. Lysophospholipase L1 (2-acylglycerophosphoethanolamine, n-C16:1) (periplasm) (rxn08807), EC 3.1.1.5
   H2O + 1-Acyl-sn-glycero-3-phosphoethanolamine hexadec-9-enoyl → H+ + Glycerophosphoethanolamine + hexadecenoate  (cytosol)

277. Lysophospholipase L1 (2-acylglycerophosphoethanolamine, n-C18:0) (periplasm) (rxn08808), EC 3.1.1.5
   H2O + H+ + L-2-Lysophosphatidylethanolamine → Glycerophosphoethanolamine + ocdca  (cytosol)

278. Lysophospholipase L1 (2-acylglycerophosphoethanolamine, n-C18:1) (periplasm) (rxn08809), EC 3.1.1.5
   H2O + L-2-Lysophosphatidylethanolamine → H+ + Glycerophosphoethanolamine + octadecenoate  (cytosol)

279. Lysophospholipase L1 (2-acylglycerophosphoglycerol, n-C12:0) (periplasm) (rxn08810), EC 3.1.1.5
   H2O + 1-Acyl-sn-glycero-3-phosphoglycerol dodecanoyl → H+ + ddca + Glycerophosphoglycerol  (cytosol)

280. Glycerophosphodiester phosphodiesterase (Glycerophosphoglycerol) (rxn08669), EC 3.1.4.46
   H2O + Glycerophosphoglycerol → Glycerol-3-phosphate + Glycerol  (cytosol)

281. Lysophospholipase L1 (2-acylglycerophosphoglycerol, n-C14:0) (periplasm) (rxn08811), EC 3.1.1.5
   H2O + 1-Acyl-sn-glycero-3-phosphoglycerol tetradecanoyl → H+ + Glycerophosphoglycerol + Myristic acid  (cytosol)

282. Lysophospholipase L1 (2-acylglycerophosphoglycerol, n-C14:1) (periplasm) (rxn08812), EC 3.1.1.5
   H2O + 1-Acyl-sn-glycero-3-phosphoglycerol tetradec-7-enoyl → H+ + Glycerophosphoglycerol + tetradecenoate  (cytosol)

283. Lysophospholipase L1 (2-acylglycerophosphoglycerol, n-C16:0) (periplasm) (rxn08813), EC 3.1.1.5
   H2O + 1-Acyl-sn-glycero-3-phosphoglycerol hexadecanoyl → H+ + Palmitate + Glycerophosphoglycerol  (cytosol)

284. Lysophospholipase L1 (2-acylglycerophosphoglycerol, n-C16:1) (periplasm) (rxn08814), EC 3.1.1.5
   H2O + 1-Acyl-sn-glycero-3-phosphoglycerol hexadec-9-enoyl → H+ + Glycerophosphoglycerol + hexadecenoate  (cytosol)

285. Lysophospholipase L1 (2-acylglycerophosphoglycerol, n-C18:0) (periplasm) (rxn08815), EC 3.1.1.5
   H2O + 1-Acyl-sn-glycero-3-phosphoglycerol octadecanoyl → H+ + ocdca + Glycerophosphoglycerol  (cytosol)

286. Lysophospholipase L1 (2-acylglycerophosphoglycerol, n-C18:1) (periplasm) (rxn08816), EC 3.1.1.5
   H2O + 1-Acyl-sn-glycero-3-phosphoglycerol octadec-11-enoyl → H+ + Glycerophosphoglycerol + octadecenoate  (cytosol)

287. Lysophospholipase L2 (2-acylglycerophosphotidate, n-C12:0) (rxn08817), EC 3.1.1.5
   H2O + 2-dodecanoyl-sn-glycerol 3-phosphate → H+ + Glycerol-3-phosphate + ddca  (cytosol)

288. Lysophospholipase L2 (2-acylglycerophosphotidate, n-C14:0) (rxn08818), EC 3.1.1.5
   H2O + 2-tetradecanoyl-sn-glycerol 3-phosphate → H+ + Glycerol-3-phosphate + Myristic acid  (cytosol)

289. Lysophospholipase L2 (2-acylglycerophosphotidate, n-C14:1) (rxn08819), EC 3.1.1.5
   H2O + 2-tetradec-7-enoyl-sn-glycerol 3-phosphate → H+ + Glycerol-3-phosphate + tetradecenoate  (cytosol)

290. Lysophospholipase L2 (2-acylglycerophosphotidate, n-C16:0) (rxn08820), EC 3.1.1.5
   H2O + 2-hexadecanoyl-sn-glycerol 3-phosphate → H+ + Glycerol-3-phosphate + Palmitate  (cytosol)

291. Lysophospholipase L2 (2-acylglycerophosphotidate, n-C16:1) (rxn08821), EC 3.1.1.5
   H2O + 2-hexadec-9-enoyl-sn-glycerol 3-phosphate → H+ + Glycerol-3-phosphate + hexadecenoate  (cytosol)

292. Lysophospholipase L2 (2-acylglycerophosphotidate, n-C18:0) (rxn08822), EC 3.1.1.5
   H2O + 2-octadecanoyl-sn-glycerol 3-phosphate → H+ + Glycerol-3-phosphate + ocdca  (cytosol)

293. Lysophospholipase L2 (2-acylglycerophosphotidate, n-C18:1) (rxn08823), EC 3.1.1.5
   H2O + 2-octadec-11-enoyl-sn-glycerol 3-phosphate → H+ + Glycerol-3-phosphate + octadecenoate  (cytosol)

294. Lysophospholipase L2 (2-acylglycerophosphoethanolamine, n-C12:0) (rxn08838), EC 3.1.1.5
   H2O + 2-Acyl-sn-glycero-3-phosphoethanolamine dodecanoyl → H+ + Glycerophosphoethanolamine + ddca  (cytosol)

295. Lysophospholipase L2 (2-acylglycerophosphoethanolamine, n-C14:0) (rxn08839), EC 3.1.1.5
   H2O + 2-Acyl-sn-glycero-3-phosphoethanolamine tetradecanoyl → H+ + Glycerophosphoethanolamine + Myristic acid  (cytosol)

296. Lysophospholipase L2 (2-acylglycerophosphoethanolamine, n-C14:1) (rxn08840), EC 3.1.1.5
   H2O + 2-Acyl-sn-glycero-3-phosphoethanolamine tetradec-7-enoyl → H+ + Glycerophosphoethanolamine + tetradecenoate  (cytosol)

297. Lysophospholipase L2 (2-acylglycerophosphoethanolamine, n-C16:0) (rxn08841), EC 3.1.1.5
   H2O + 2-Acyl-sn-glycero-3-phosphoethanolamine (n-C16:0) → H+ + Palmitate + Glycerophosphoethanolamine  (cytosol)

298. Lysophospholipase L2 (2-acylglycerophosphoethanolamine, n-C16:1) (rxn08842), EC 3.1.1.5
   H2O + 2-Acyl-sn-glycero-3-phosphoethanolamine hexadec-9-enoyl → H+ + Glycerophosphoethanolamine + hexadecenoate  (cytosol)

299. Lysophospholipase L2 (2-acylglycerophosphoethanolamine, n-C18:0) (rxn08843), EC 3.1.1.5
   H2O + 2-Acyl-sn-glycero-3-phosphoethanolamine (n-C18:0) → H+ + Glycerophosphoethanolamine + ocdca  (cytosol)

300. Lysophospholipase L2 (2-acylglycerophosphoethanolamine, n-C18:1) (rxn08844), EC 3.1.1.5
   H2O + 2-Acyl-sn-glycero-3-phosphoethanolamine octadec-11-enoyl → H+ + Glycerophosphoethanolamine + octadecenoate  (cytosol)

301. Lysophospholipase L2 (2-acylglycerophosphoglycerol, n-C12:0) (rxn08845), EC 3.1.1.5
   H2O + 2-Acyl-sn-glycero-3-phosphoglycerol dodecanoyl → H+ + ddca + Glycerophosphoglycerol  (cytosol)

302. Lysophospholipase L2 (2-acylglycerophosphoglycerol, n-C14:0) (rxn08846), EC 3.1.1.5
   H2O + 2-Acyl-sn-glycero-3-phosphoglycerol tetradecanoyl → H+ + Glycerophosphoglycerol + Myristic acid  (cytosol)

303. Lysophospholipase L2 (2-acylglycerophosphoglycerol, n-C14:1) (rxn08847), EC 3.1.1.5
   H2O + 2-Acyl-sn-glycero-3-phosphoglycerol tetradec-7-enoyl → H+ + Glycerophosphoglycerol + tetradecenoate  (cytosol)

304. Lysophospholipase L2 (2-acylglycerophosphoglycerol, n-C16:0) (rxn08848), EC 3.1.1.5
   H2O + 2-Acyl-sn-glycero-3-phosphoglycerol hexadecanoyl → H+ + Palmitate + Glycerophosphoglycerol  (cytosol)

305. Lysophospholipase L2 (2-acylglycerophosphoglycerol, n-C16:1) (rxn08849), EC 3.1.1.5
   H2O + 2-Acyl-sn-glycero-3-phosphoglycerol hexadec-9-enoyl → H+ + Glycerophosphoglycerol + hexadecenoate  (cytosol)

306. Lysophospholipase L2 (2-acylglycerophosphoglycerol, n-C18:0) (rxn08850), EC 3.1.1.5
   H2O + 2-Acyl-sn-glycero-3-phosphoglycerol octadecanoyl → H+ + ocdca + Glycerophosphoglycerol  (cytosol)

307. Lysophospholipase L2 (2-acylglycerophosphoglycerol, n-C18:1) (rxn08851), EC 3.1.1.5
   H2O + 2-Acyl-sn-glycero-3-phosphoglycerol octadec-11-enoyl → H+ + Glycerophosphoglycerol + octadecenoate  (cytosol)

308. Lysyl-tRNA synthetase (rxn08857), EC 6.1.1.6
   ATP + L-Lysine + H+ + tRNA(Lys) → PPi + AMP + L-Lysine-tRNA (Lys)  (cytosol)

309. murein L,D-carboxypeptidase (murein5px4p) (periplasm) (rxn08926), EC 3.4.17.13
   H2O + two disacharide linked murein units, pentapeptide crosslinked tetrapeptide (A2pm->D-ala) (middle of chain) ⇌ Ala-Ala + two disacharide linked murein units, tripeptide crosslinked tetrapeptide (A2pm->D-ala) (middle of chain)  (cytosol)

310. murein L,D-carboxypeptidase (murein5p5p) (periplasm) (rxn08928), EC 3.4.17.13
   H2O + two linked disacharide pentapeptide murein units (uncrosslinked, middle of chain) ⇌ Ala-Ala + two linked disacharide pentapeptide and tripeptide murein units (uncrosslinked, middle of chain)  (cytosol)

311. murein L,D-carboxypeptidase (murein5px3p) (periplasm) (rxn08930), EC 3.4.17.13
   H2O + two disacharide linked murein units, pentapeptide corsslinked tripeptide (A2pm->A2pm) (middle of chain) ⇌ Ala-Ala + two disacharide linked murein units, tripeptide crosslinked tripeptide (A2pm->A2pm) (middle of chain)  (cytosol)

312. Nucleoside triphosphate tripolyhydrolase (rxn09016), EC 3.1.5.1
   H2O + GTP → H+ + Guanosine + Triphosphate  (cytosol)

313. polyphosphate kinase (rxn09176), EC 2.7.4.1
   ATP + Phosphate + H+ ⇌ ADP + PPi  (cytosol)

314. L-sorbitol dehydrogenase (L-sorbose-producing) (rxn09395), EC 1.1.1.14
   NADH + H+ + L-Sorbose → NAD + D-Gulitol  (cytosol)

315. 1,4-alpha-glucan branching enzyme (rxn09399), EC 2.4.1.18
   Amylose ⇌ Glycogen  (cytosol)

316. cpd00155 phosphorylase (rxn05740), EC 2.4.1.1
   Phosphate + H+ + Glycogen ⇌ Glucose-1-phosphate + glycogen(n-1)  (cytosol)

317. glycogen phosphorylase (rxn10363), EC 2.4.1.1
   Phosphate + H+ + branching glycogen ⇌ Glucose-1-phosphate + glycogen(n-1)branch  (cytosol)

318. glycogen synthase (ADPGlc) (rxn08615), EC 2.4.1.21
   ADPglucose + glycogen(n-1) ⇌ ADP + Glycogen  (cytosol)

319. 1,4-alpha-glucan branching enzyme (glycogen -> bglycogen) (rxn08605), EC 2.4.1.18
   Glycogen ⇌ branching glycogen  (cytosol)

320. glycogen synthase (UDPGlc) (rxn09398), EC 2.4.1.11
   UDP-glucose + glycogen(n-1) ⇌ UDP + Glycogen  (cytosol)

321. glutamate-5-semialdehyde dehydrogenase (rxn09412), EC 1.2.1.41
   NADH + L-Glutamyl 5-phosphate ⇌ NAD + Phosphate + L-Glutamate5-semialdehyde  (cytosol)

322. 4-amino-5-hydroxymethyl-2-methylpyrimidine synthetase (rxn09633)
   AIR → Phosphate + Glycolaldehyde + Toxopyrimidine  (cytosol)

323. cytosine 5-methyltransferase (rxn09888), EC 2.1.1.37
   S-Adenosyl-L-methionine + Cytosine → S-Adenosyl-homocysteine + H+ + 5-Methylcytosine  (cytosol)

324. dihydroxy-acid dehydratase (2,3-dihydroxy-3-methylpentanoate) (rxn09889), EC 4.2.1.9
   2,3-Dihydroxy-3-methylvalerate → H2O + (R)-2-Oxo-3-methylpentanoate  (cytosol)

325. alpha-amylase (rxn09952), EC 3.2.1.1
   Starch ⇌ Dextrin  (cytosol)

326. alpha-N-arabinofuranosidase (rxn09988), EC 3.2.1.55
   2 H2O + Arabinan ⇌ 3 L-Arabinose  (cytosol)

327. xylan 1,4-beta-xylosidase (rxn09995), EC 3.2.1.37
   H2O + 1,4-beta-D-Xylan ⇌ Xylose  (cytosol)

328. dCMP deaminase (CMP) (rxn10054), EC 3.5.4.12
   H2O + CMP + H+ → NH3 + UMP  (cytosol)

329. NAD kinase (GTP) (rxn10056), EC 2.7.1.23
   NAD + GTP → NADP + GDP  (cytosol)

330. NAD kinase (dGTP) (rxn10058), EC 2.7.1.23
   NAD + dGTP → NADP + dGDP  (cytosol)

331. NAD kinase (dTTP) (rxn10060), EC 2.7.1.23
   NAD + TTP → NADP + dTDP  (cytosol)

332. cob(I)alamin adenosyltransferase (rxn10091), EC 2.5.1.17
   H2O + ATP + Cbl ⇌ Phosphate + PPi + Calomide  (cytosol)

333. CDP-glycerol:poly(glycerophosphate) glycerophosphotransferase (rxn10192), EC 2.7.8.12
   45 CDPglycerol + N-Acetyl-beta-D-mannosaminyl-1,4-N-acetyl-D- glucosaminyldiphosphoundecaprenol → 45 CMP + Prenol-45n teichoic acid  (cytosol)

334. Poly(glycerol-phosphate) alpha-glucosyltransferase (rxn10193), EC 2.4.1.52
   45 UDP-glucose + Prenol-45n teichoic acid → 45 UDP + Prenol-45n teichoic acid-glucose substituted  (cytosol)

335. isoheptadecanoyl-Diacylglycerol kinase (rxn10253), EC 2.7.1.107
   ATP + 1,2-Diisoheptadecanoyl-sn-glycerol → ADP + 1,2-diisoheptadecanoyl-sn-glycerol 3-phosphate  (cytosol)

336. anteisoheptadecanoyl-Diacylglycerol kinase (rxn10254), EC 2.7.1.107
   ATP + 1,2-Dianteisoheptadecanoyl-sn-glycerol → ADP + 1,2-dianteisoheptadecanoyl-sn-glycerol 3-phosphate  (cytosol)

337. isotetradecanoyl-Diacylglycerol kinase (rxn10255), EC 2.7.1.107
   ATP + 1,2-Diisotetradecanoyl-sn-glycerol → ADP + 1,2-diisotetradecanoyl-sn-glycerol 3-phosphate  (cytosol)

338. isopentadecanoyl-Diacylglycerol kinase (rxn10256), EC 2.7.1.107
   ATP + 1,2-Diisopentadecanoyl-sn-glycerol → ADP + 1,2-diisopentadecanoyl-sn-glycerol 3-phosphate  (cytosol)

339. anteisopentadecanoyl-Diacylglycerol kinase (rxn10257), EC 2.7.1.107
   ATP + 1,2-Dianteisopentadecanoyl-sn-glycerol → ADP + 1,2-dianteisopentadecanoyl-sn-glycerol 3-phosphate  (cytosol)

340. isohexadecanoyl-Diacylglycerol kinase (rxn10258), EC 2.7.1.107
   ATP + 1,2-Diisohexadecanoyl-sn-glycerol → ADP + 1,2-diisohexadecanoyl-sn-glycerol 3-phosphate  (cytosol)

341. palmitoyl-lipoteichoic acid synthesis (n=24), linked, unsubstituted (rxn10289), EC 2.7.8.12
   24 CDPglycerol + Diglucosyl-1,2 dipalmitoylglycerol → 24 CMP + Palmitoyllipoteichoic acid (n=24), linked, unsubstituted  (cytosol)

342. palmitoyl-lipoteichoic acid synthesis (n=24), linked, glucose substituted (rxn10298), EC 2.4.1.52
   24 UDP-glucose + Palmitoyllipoteichoic acid (n=24), linked, unsubstituted → 24 UDP + Palmitoyllipoteichoic acid (n=24), linked, glucose substituted  (cytosol)

343. myristoyl-lipoteichoic acid synthesis (n=24), linked, unsubstituted (rxn10290), EC 2.7.8.12
   24 CDPglycerol + Diglucosyl-1,2 dimyristoylglycerol → 24 CMP + Myristoyllipoteichoic acid (n=24), linked, unsubstituted  (cytosol)

344. myristoyl-lipoteichoic acid synthesis (n=24), linked, glucose substituted (rxn10299), EC 2.4.1.52
   24 UDP-glucose + Myristoyllipoteichoic acid (n=24), linked, unsubstituted → 24 UDP + Myristoyllipoteichoic acid (n=24), linked, glucose substituted  (cytosol)

345. stearoyl-lipoteichoic acid synthesis (n=24), linked, unsubstituted (rxn10291), EC 2.7.8.12
   24 CDPglycerol + Diglucosyl-1,2 distearoylglycerol → 24 CMP + Stearoyllipoteichoic acid (n=24), linked, unsubstituted  (cytosol)

346. stearoyl-lipoteichoic acid synthesis (n=24), linked, glucose substituted (rxn10300), EC 2.4.1.52
   24 UDP-glucose + Stearoyllipoteichoic acid (n=24), linked, unsubstituted → 24 UDP + Stearoyllipoteichoic acid (n=24), linked, glucose substituted  (cytosol)

347. isoheptadecanoyl-lipoteichoic acid synthesis (n=24), linked, unsubstituted (rxn10292), EC 2.7.8.12
   24 CDPglycerol + Diglucosyl-1,2 diisoheptadecanoylglycerol → 24 CMP + Isoheptadecanoyllipoteichoic acid (n=24), linked, unsubstituted  (cytosol)

348. isoheptadecanoyl-lipoteichoic acid synthesis (n=24), linked, glucose substituted (rxn10301), EC 2.4.1.52
   24 UDP-glucose + Isoheptadecanoyllipoteichoic acid (n=24), linked, unsubstituted → 24 UDP + Isoheptadecanoyllipoteichoic acid (n=24), linked, glucose substituted  (cytosol)

349. anteisoheptadecanoyl-lipoteichoic acid synthesis (n=24), linked, unsubstituted (rxn10293), EC 2.7.8.12
   24 CDPglycerol + Diglucosyl-1,2 dianteisoheptadecanoylglycerol → 24 CMP + Anteisoheptadecanoyllipoteichoic acid (n=24), linked, unsubstituted  (cytosol)

350. anteisoheptadecanoyl-lipoteichoic acid synthesis (n=24), linked, glucose substituted (rxn10302), EC 2.4.1.52
   24 UDP-glucose + Anteisoheptadecanoyllipoteichoic acid (n=24), linked, unsubstituted → 24 UDP + Anteisoheptadecanoyllipoteichoic acid (n=24), linked, glucose substituted  (cytosol)

351. isotetradecanoyl-lipoteichoic acid synthesis (n=24), linked, unsubstituted (rxn10294), EC 2.7.8.12
   24 CDPglycerol + Diglucosyl-1,2 diisotetradecanoylglycerol → 24 CMP + Isotetradecanoyllipoteichoic acid (n=24), linked, unsubstituted  (cytosol)

352. isotetradecanoyl-lipoteichoic acid synthesis (n=24), linked, glucose substituted (rxn10303), EC 2.4.1.52
   24 UDP-glucose + Isotetradecanoyllipoteichoic acid (n=24), linked, unsubstituted → 24 UDP + Isotetradecanoyllipoteichoic acid (n=24), linked, glucose substituted  (cytosol)

353. isopentadecanoyl-lipoteichoic acid synthesis (n=24), linked, unsubstituted (rxn10295), EC 2.7.8.12
   24 CDPglycerol + Diglucosyl-1,2 diisopentadecanoylglycerol → 24 CMP + Isopentadecanoyllipoteichoic acid (n=24), linked, unsubstituted  (cytosol)

354. isopentadecanoyl-lipoteichoic acid synthesis (n=24), linked, glucose substituted (rxn10304), EC 2.4.1.52
   24 UDP-glucose + Isopentadecanoyllipoteichoic acid (n=24), linked, unsubstituted → 24 UDP + Isopentadecanoyllipoteichoic acid (n=24), linked, glucose substituted  (cytosol)

355. anteisopentadecanoyl-lipoteichoic acid synthesis (n=24), linked, unsubstituted (rxn10296), EC 2.7.8.12
   24 CDPglycerol + Diglucosyl-1,2 dianteisopentadecanoylglycerol → 24 CMP + Anteisopentadecanoyllipoteichoic acid (n=24), linked, unsubstituted  (cytosol)

356. anteisopentadecanoyl-lipoteichoic acid synthesis (n=24), linked, glucose substituted (rxn10305), EC 2.4.1.52
   24 UDP-glucose + Anteisopentadecanoyllipoteichoic acid (n=24), linked, unsubstituted → 24 UDP + Anteisopentadecanoyllipoteichoic acid (n=24), linked, glucose substituted  (cytosol)

357. isohexadecanoyl-lipoteichoic acid synthesis (n=24), linked, unsubstituted (rxn10297), EC 2.7.8.12
   24 CDPglycerol + Diglucosyl-1,2 diisohexadecanoylglycerol → 24 CMP + Isohexadecanoyllipoteichoic acid (n=24), linked, unsubstituted  (cytosol)

358. isohexadecanoyl-lipoteichoic acid synthesis (n=24), linked, glucose substituted (rxn10306), EC 2.4.1.52
   24 UDP-glucose + Isohexadecanoyllipoteichoic acid (n=24), linked, unsubstituted → 24 UDP + Isohexadecanoyllipoteichoic acid (n=24), linked, glucose substituted  (cytosol)

359. S-Adenosyl-L-methionine:tRNA (uracil-5-)-methyltransferase (rxn11547), EC 2.1.1.35
   S-Adenosyl-L-methionine + tRNA uridine → S-Adenosyl-homocysteine + H+ + tRNA containing thymine  (cytosol)

360. S-Adenosyl-L-methionine:tRNA (guanine-N1-)-methyltransferase (rxn11548), EC 2.1.1.31
   S-Adenosyl-L-methionine + tRNA guanine → S-Adenosyl-homocysteine + H+ + tRNA containing N1-methylguanine  (cytosol)

361. S-Adenosyl-L-methionine:tRNA (guanine-N7-)-methyltransferase (rxn11550), EC 2.1.1.33
   S-Adenosyl-L-methionine + tRNA guanine → S-Adenosyl-homocysteine + tRNA containing N7-methylguanine  (cytosol)

362. S-Adenosyl-L-methionine:tRNA (uracil-5-)-methyltransferase (rxn11951), EC 2.1.1.35
   S-Adenosyl-L-methionine + tRNA UpsiC → S-Adenosyl-homocysteine + H+ + tRNA TpsiC  (cytosol)

363. ferrochelatase (rxn12218)
   Fe2+ + Protoporphyrin ⇌ Heme + 2 H+  (cytosol)

364. adenine phosphoribosyltransferase (rxn12778), EC 2.4.2.7
   PPi + AICAR ⇌ PRPP + C04051  (cytosol)

365. 3-Hydroxybutyryl-CoA-hydratase (rxn13420)
   H2O + Crotonyl-CoA ⇌ 3-Hydroxybutyryl-CoA  (cytosol)

366. 3-Hydroxybutyryl-CoA-reductase (rxn13421)
   NAD + 3-Hydroxybutyryl-CoA ⇌ NADH + H+ + Acetoacetyl-CoA  (cytosol)

367. ferredoxin-NADP reductase (rxn13705), EC 1.18.1.2
   NADP + H+ + ferrodoxin (reduced form 4:2) ⇌ NADPH + ferrodoxin (oxidized form 4:2)  (cytosol)

368. proline oxidase (rxn13741), EC 1.5.1.2
   L-Proline + Ubiquinone-8 → H+ + 1-Pyrroline-5-carboxylate + Ubiquinol-8  (cytosol)

369. Spermidine dehydrogenase (rxn13906)
   4-Aminobutanal + 1,3-Propanediamine + FADH2 → H2O + FAD + Spermidine  (cytosol)

370. Peptidoglycan subunit synthesis (rxn13936)
   2 Undecaprenyl-diphospho-N-acetylmuramoyl--N-acetylglucosamine-L-ala-D-glu-meso-2-6-diaminopimeloyl-D-ala-D-ala → 2 H+ + 2 Bactoprenyl diphosphate + two linked disacharide pentapeptide murein units (uncrosslinked, middle of chain)  (cytosol)

371. ATP:N-acetyl-D-hexosamine 1-phosphotransferase (rxn14093), EC 2.7.1.162
   ATP + N-Acetyl-D-hexosamine ⇌ ADP + N-Acetyl-alpha-D-hexosamine 1-phosphate  (cytosol)

372. [enzyme]-S-sulfanylcysteine:tRNA-uridine sulfurtransferase(ATP-hydrolysing) (rxn14132), EC 2.8.1.4
   ATP + tRNA uridine + C15812 ⇌ PPi + AMP + C15811 + tRNA containing s2U  (cytosol)

373. AMP,sulfite:(acceptor) oxidoreductase (rxn03371), EC 1.8.99.2
   AMP + Cytochrome c3+ + Selenite → 2 H+ + Cytochrome c2+ + Adenylylselenate  (cytosol)

374. AMP,sulfite:(acceptor) oxidoreductase (rxn13994), EC 1.8.99.2
   2 Cytochrome c2+ + Adenylylselenate → AMP + 2 Cytochrome c3+ + Selenite  (cytosol)

375. ATP:[protein]-L-tyrosine O-phosphotransferase (receptor-type) (rxn06181), EC 2.7.10.1, 2.7.10.2, 2.7.12.1, 2.7.12.2
   ATP + Protein tyrosine → ADP + Protein tyrosine phosphate  (cytosol)

376. Protein-tyrosine-phosphate phosphohydrolase (rxn06182), EC 3.1.3.48
   H2O + Protein tyrosine phosphate → Phosphate + H+ + Protein tyrosine  (cytosol)